AGORA2 Escherichia coli DEC15E: Exchange/demand reaction
Organism: Escherichia coli DEC15E
580 reactions and 109 genes.

reaction | equation | compartment | EC | gene rule | PMID
DM_atp_c_: Demand for ATP, Cytosolic | ATP + H2O -> ADP + H+ + phosphate | cytosol | - | - | -
dreplication: DNA replication | -> DNA replication | cytosol | - | (WP_000072067.1 or BD72_RS03665) and unknown gene and (BD72_RS07065 or WP_000918839.1) and BD72_RS16325 and BD72_RS21170 and BD72_RS22390 and BD72_RS03095 and (BD72_RS11105 or WP_001281259.1) and BD72_RS07265 and (BD72_RS27485 or WP_000126681.1 or BD72_RS01550) and unknown gene and BD72_RS02240 and unknown gene and BD72_RS20440 and BD72_RS17335 and unknown gene and BD72_RS03655 and (BD72_RS03650 or WP_000059111.1) and unknown gene and BD72_RS07230 and BD72_RS10335 and unknown genes | -
pbiosynthesis: Protein biosynthesis | -> Protein biosynthesis | cytosol | - | BD72_RS05875 and BD72_RS04675 and BD72_RS22370 and BD72_RS0126040 and (BD72_RS05910 or BD72_RS22030) and BD72_RS05825 and BD72_RS05880 and unknown gene and BD72_RS05885 and BD72_RS05855 and unknown gene and BD72_RS14105 and BD72_RS00865 and BD72_RS18995 and BD72_RS05935 and BD72_RS00555 and BD72_RS10380 and BD72_RS05765 and BD72_RS00860 and BD72_RS05815 and BD72_RS09395 and BD72_RS05890 and BD72_RS13335 and BD72_RS22465 and BD72_RS05810 and BD72_RS09410 and BD72_RS05820 and BD72_RS05920 and BD72_RS09855 and BD72_RS05860 and unknown gene and BD72_RS06445 and BD72_RS01970 and BD72_RS17385 and BD72_RS20430 and BD72_RS14090 and BD72_RS05805 and (BD72_RS05965 or WP_000004432.1) and BD72_RS05870 and BD72_RS05565 and BD72_RS05835 and unknown gene and BD72_RS23150 and BD72_RS0123785 and BD72_RS05840 and BD72_RS01980 and BD72_RS04285 and BD72_RS00870 and BD72_RS03645 and BD72_RS06260 and BD72_RS14095 and BD72_RS18815 and BD72_RS05830 and BD72_RS05865 and (BD72_RS01220 or BD72_RS08085) and BD72_RS05915 and BD72_RS12980 and BD72_RS05850 and BD72_RS06550 and BD72_RS05900 and unknown gene and (BD72_RS0123890 or BD72_RS02235) and BD72_RS14100 and BD72_RS05770 and unknown gene and BD72_RS01975 and BD72_RS05895 and BD72_RS14485 and BD72_RS05925 and BD72_RS05845 and BD72_RS07070 and BD72_RS14085 and BD72_RS09095 and BD72_RS11630 and BD72_RS04670 and BD72_RS20905 and BD72_RS06255 | -
rtranscription: RNA transcription | -> RNA transcription | cytosol | - | unknown gene and (WP_001031057.1 or BD72_RS06530) and BD72_RS01965 and unknown genes and BD72_RS05930 and BD72_RS09405 and (WP_000437371.1 or BD72_RS07060) and unknown gene and BD72_RS07115 and BD72_RS10665 and BD72_RS09595 and (BD72_RS03640 or WP_000239730.1) | -
Boundary reactions, cytosol, leaves the system: 4-Hydroxy-benzyl alcohol; 5-deoxyribose; 5-Methylthio-D-ribose; S-Adenosyl-4-methylthio-2-oxobutanoate; glycolaldehyde; Hydroquinone; Sodium; Biotin; 5-Deoxyadenosine; glycine betaine; KDO(2)-lipid IV(A) with laurate; [ThiS protein].
Boundary reactions, cytosol, both ways: 4,5-dihydroxy-2,3-pentanedione; Produced biomass; 5,6-Dimethylbenzimidazole; Sulfur; Thiocarboxy-[ThiS protein].
Boundary reactions, extracellular space, both ways: 1,5-Diaminopentane; 1-hydroxy S-ibuprofen; 1-hydroxy S-ibuprofen-glucuronide; 1-OH-midazolam-glucuronide; 1-OH-midazolam; 2-Dehydro-3-deoxy-D-gluconate; 2-Demethylmenaquinone 8; 2-hydroxy-atorvastatin-acid / ortho-hydroxy-atorvastatin acid; 2-hydroxy-atorvastatin-acyl-glucuronide; 2-hydroxy-atorvastatin-lactone / ortho-hydroxy-atorvastatin lactone; 2-hydroxy-atorvastatin-lactone-glucuronide; 2-hydroxy-S-ibuprofen; 2-hydroxy S-ibuprofen-glucuronide; 2-Hydroxyphenylacetate; 2-Oxobutanoate; 2-Hydroxycarbamazepine; 2-Hydroxy Carbamazepine Glucuronide; 2-Hydroxymetronidazole; 2-Hydroxymetronidazole Glucuronide; (3,4-dihydroxyphenyl)acetate; L-dopa; 3-hydroxy S-ibuprofen; 3-hydroxy S-ibuprofen-glucuronide; 3-Hydroxyphenylacetate; 3-methoxy-acetaminophen; 3-Hydroxycarbamazepine; 3-Hydroxy Carbamazepine Glucuronide; 3-Hydroxydesloratadine; 3-Hydroxydesloratadine Glucuronide; 3-Hydroxy N-Desethylamiodarone (3-Hydroxy_MDEA) (M8); 3-Hydroxy N-Desethylamiodarone Glucuronide (3-Hydroxy_MDEA_Glc) (M15); 3-Hydroxymorphinan; 3-Hydroxymorphinan O-Glucuronide; 4-Aminobutanoate; 4-Aminobenzoate; 4-Dehydroxytempol; 4-Dehydroxytempol 1-O-Glucuronide; 4-OH-midazolam-glucuronide; (4-hydroxyphenyl)acetaldehyde; 4-Hydroxydiclofenac; 4-Hydroxydiclofenac Glucuronide; 4-Hydroxybenzyl Ketoprofen; 4-Hydroxybenzyl Ketoprofen Glucuronide; 4-Hydroxy Levamisole (M1); 4-Hydroxy Levamisole Glucuronide; 4-Hydroxymethamphetamine; 4-Hydroxymethamphetamine Glucuronide; 4-Hydroxypropanolol; 4-Hydroxypropranolol Glucuronide; 4-Hydroxytriazolam; 4-Hydroxy Triazolam Glucuronide; 4-Hydroxyvoriconazole; 4-Hydroxyvoriconazole Glucuronide; 4-OH-midazolam; 5-Fluorouracil; 5-Methyltetrahydrofolate; 5-Hydroxy-Sulfapyridine; 5-Hydroxy-Sulfapyridine-O-Glucuronide; 5-hydroxy-fluvastatin; 5-hydroxy-fluvastatin-glucuronide; 6-beta-OH-gliclazide; 6-beta-OH-gliclazide-glucuronide; 6-hydroxy-fluvastatin; 6-hydroxy-fluvastatin-glucuronide; 7-Aminoclonazepam; 7-beta-OH-gliclazide; 7-beta-OH-gliclazide-glucuronide; 7-Dehydrochenodeoxycholate; 3alpha,12alpha-Dihydroxy-7-oxo-5beta-cholanate; 7-hydroxy-Efavirenz; 7-hydroxy-Efavirenz Glucuronide; 8,14-Dihydroxyefavirenz; 8,14-Dihydroxyefavirenz Glucuronide; 8-hydroxy-Efavirenz; 8-hydroxy-Efavirenz Glucuronide; chenodeoxycholate; L-cysteate(1-); N-Hydroxylated Phenacetin; N-Hydroxylated Phenacetin Glucuronide; R-6-Hydroxywarfarin; R-6-Hydroxywarfarin Glucuronate; R-7-Hydroxywarfarin; R-7-Hydroxy Warfarin Glucuronate; R-8-Hydroxywarfarin; R-8-Hydroxywarfarin Glucuronate; S-4-Hydroxywarfarin; S-4-Hydroxywarfarin Glucuronate; S-6-Hydroxywarfarin; S-6-Hydroxywarfarin Glucuronate; Acetate; Acetyl 4-Aminobenzoylglycine; Acetyl 4-Aminobenzoylglycine Glucuronide; Acetaldehyde; N-acetyl-D-glucosamine; acetaminophen/ paracetamol; Acetaminophen Glucuronide; Acetaminophen glucuronide; Adenosine; Adenosylcobalamin; 2-Oxoglutarate; D-alanine; L-alanine; L-alanyl-L-aspartate; L-alanyl-L-glutamine; L-alanyl-L-glutamate; L-alanylglycine; L-alanyl-L-histidine; L-alanyl-L-leucine; L-alanyl-L-threonine; Allantoin; 4-Hydroxyalprazolam; 4-Hydroxyalprazolam Glucuronide; Alpha-Hydroxyalprazolam; Alpha-Hydroxyalprazolam Glucuronide; Desmethylalfentanil (AM14); Desmethylalfentanil Glucuronide (AM14 Glucuronide); AM1c (cyclosporine); AM1c-glucuronide (cyclosporine); N-(4-Hydroxyphenyl)Propanamide (AM5); N-(4-Hydroxyphenyl)Propanamide Glucuronide (AM5 Glucuronide); Desmethylnoralfentanil (AM6); Desmethylnoralfentanil Glucuronide (AM6 Glucuronide); Amiodarone; Carboxylamiodarone (M12); Carboxylamiodarone Glucuronide (M19); Amiodarone Glucuronide (M16); 4-Aminobenzoylglycine; 4-Aminobenzoylglycine Glucuronide; Oxidation Product Of M3 M6; Amantadine M6 Glucuronide; 7-Amino Nitrozepam; L-arabinose; Arbutin; L-arginine; L-asparagine; arsenite; arsenate; L-aspartate; atorvastatin-acid; atorvastatin-acyl-glucuronide / G2; atorvastatin-ether-glucuronide -G1; atorvastatin-lactone; atorvastatin-lactone-ether-glucuronide / G3; (Bis-(P-Hydroxyphenyl)-Pyridyl-2-Methane; Bis-(P-Hydroxy-Phenyl)-Pyridyl-2-Methane Glucuronide; BILR 355; BILR M10; BILR M12; BILR M14; BILR M15.
Boundary reactions, extracellular space, both ways: BILR M16; BILR M7; Bosentan; Bosentan Glucuronide; Biotin; butanesulfonate; benzoate; Benzoic Acid Glucuronide; Benzamide; calcium(2+); S-carboxy ibuprofen; S-carboxy ibuprofen glucuronide; Cob(I)alamin; Cob(II)alamin; Carbamazepine; Carbamazepine Glucuronide; Cadmium; CD6168; CD6168 Glucuronide; cellobiose; L-cysteinylglycine; Chloramphenicol; Chloramphenicol 3-Glucuronide; Choline; Cholate; Citrate; Chloride; Celecoxib; Carboxycelecoxib; Carboxycelecoxib Glucuronide; Celecoxib Glucuronide; Clopidogrel Carboxylic Acid; Clopidogrel Acyl-Beta-D-Glucuronide; Carbon dioxide; Co2+; L-Carnitine; cerivastatin-M1; cerivastatin-M23; cytosine; crotonobetaine; Cu2+; cerivastatin-M1-glucuronide; cerivastatin-M23-glucuronide; Cyanate; Cytidine; Clonazepam; Deaminated Amiodarone (M5); Deaminated Amiodarone Glucuronide (M14); 2-deoxyadenosine; Diclofenac; Diclofenac Acyl Glucuronide; deoxycholic acid; Deoxycytidine; Di-N-Desethylamiodarone (DDEA); Di-N-Desethylamiodarone Glucuronide Conjugate (DDEA_Glc); Desmethylastemizole; Desmethylastemozole Glucuronide; Gemcitabine; 2,2-Difluorodeoxyuridine; glycochenodeoxycholate; Deoxyguanosine; 5,6-Dihydro-5-fluorouracil; 2,3-dihydroxicinnamic acid; 3-(2,3-Dihydroxyphenyl)propanoate; Digoxin; Digoxin 16-Glucuronide; Deoxyinosine; Deleobuvir; Deleobuvir Glucuronide; Dimethylamine; Dimethyl sulfide; Dimethyl sulfoxide; 5-O-Desmethyl Donepezil; 6-O-Desmethyldonepezil; Donepezil Metabolite M11; Donepezil Metabolite M12; Donepezil Metabolite M13; Donepezil Metabolite M14; Donepezil Metabolite M9; Etravarine Dihydroxylated (M4, M5, M6); Etravarine Dihydroxylated Glucuronide; Dihydroxyvoriconazole; Dihydroxyvoriconazole Glucuronide; Dopamine; 2-deoxy-D-ribose; Deoxyuridine; Dextrorphan; Dextrorphan O-Glucuronide; Efavirenz; Efavirenz Glucuronide; Eltrombopag; Eltrombopag Glucuronide (M2); Eltrombopag M3 (Glucuronide Conjugate); Eltrombopag M4 (Glucuronide Conjugate); Estradiol c; 17beta-estradiol 3-glucosiduronic acid; Estriol c; 16-Glucuronide-estriol; Estrone cytosol; estrone 3-glucosiduronic acid; Ethanolamine; ethanesulfonate; Ethanol; Ezetimibe; Ezetimibe Glucuronide; formaldehyde; 5-Fluorocytosine; Fe2+; Fe3+; Ferrichrome; Folate; Formate; D-Fructose; D-Fructuronate; L-Fucose 1-phosphate; Fumarate; fluvastatin; fluvstatin-glucuronide; des-isopropyl-dihydro-fluvastatin-tetranor; des-isopropyl-dihydro-fluvastatin-tetranor-glucuronide; D-Glucose 6-phosphate; D-Galactose; D-Galactarate; D-Galactonate; galactitol; D-Galacturonate; D-Glucosamine; gamma-butyrobetaine; glycocholate; glucuronide-conjugate of 3-methoxy-acetaminophen; D-glucose; D-gluconate; D-glucarate(2-); D-glucuronate; L-glutamine; Galantamine; Galantamine Glucuronide; L-glutamate; Glycine; Glycyl-L-asparagine; Glycyl-L-aspartate; glycine betaine; Glycerol; Glycerol 3-phosphate; glycolate; Gly-Cys; Glycyl-L-glutamine; Glycyl-L-glutamate; Glycylleucine; Glycyl-L-methionine.
Boundary reactions, extracellular space, both ways: Glycylphenylalanine; Glycylproline; Glycyl-L-tyrosine; Gemfibrozil; Gemfibrozil 1-O-Beta-Glucuronide; Gemfibrozil M1 (4-Ring Hydroxylated Metabolite); Gemfibrozil M2 (Benzyl Alcohol Metabolite); Gemfibrozil M3 (Benzoic Acid Metabolite); M3 Glucuronide; M2 Glucuronide; M1 Glucuronide; Guanosine; glucuronide-thiomethyl-acetaminophen conjugate; proton; Hydrogen; Water; Hexadecanoate (n-C16:0); hexanesulfonate; Hg2+; L-histidine; Hesperetin; Hesperetin 3,7-Diglucuronide; Hesperetin 3-O-Glucuronide (Aglycone Of Hesperidin); Hesperetin 3-O-Sulfate; Hesperetin 3-O-Glucuronide 7-Sulfate; Hesperetin 7-O-Glucuronide (Aglycone Of Hesperidin); Hesperetin 7-O-Sulfate; Hesperetin 7-O-Glucuronide 3-Sulfate; Hypoxanthine; ibuprofen-S; ibuprofen acyl glucuronide; L-Idonate; L-isoleucine; Indomethacin; Indomethacin Glucuronide; indole-3-acetate; Indole; Inosine; Indinavir; Indanyl Glucuronide M1; Isethionic acid; Isosorbide 5-Mononitrate; Isosorbide 5-Mononitrate 2-Beta-D-Glucuronide; potassium; Ketoprofen (2-(3-Benzoylphenyl)Propionic Acid); Ketoprofen Glucuronide; D-lactate; L-lactate; Lactulose; Lactose; L-leucine; Losartan-E3174/ losartan-M6; Losartan; Losartan-N1-glucuronide; Losartan-M4 (glucuronide derivative); Losartan-N2-glucuronide / Losartan-M7; L-lysine; L-malate; Maltose; Maltohexaose; maltotriose; D-Mannose; D-Mannose 6-phosphate; mannotriose (beta-1,4); Midazolam; Midazolam Glucuronide; Midazolam-Glucuronide; Melibiose; methanol; D-Methionine; L-methionine; L-methionyl-L-alanine; L-methionine-R-sulfoxide; L-Methionine Sulfoxide; magnesium; Misonidazole; Misonidazole Glucuronide; Mn2+; D-Mannitol; 3-(n-Morpholino)Propanesulfonic Acid; Menaquinone 7; Menaquinone 8; Morphine; Morphine 3-Glucuronide; Morphine 6-Glucuronide; methanesulfonate; Metronidazole; Metronidazole Beta-D-Glucuronide; Sodium; Nicotinate; Nicotinamide; Nitrosochloramphenicol; Ammonium; NMN; Nitrite; Nitrate; Nisoldipine (M5); Nisoldipine (M5) Glucuronide; Norverapamil; Norverapamil Glucuronide; Nitrazepam, Benzalin, Neozepam; O2; octadecanoate (n-C18:0); O-Desmethylepigalantamine; O-Desmethylepigalantamine Glucuronide; O-Desmethylgalantamine; O-Desmethylgalantamine Glucuronide; Etravarine Monohydroxylated (M1, M2, M3); Etravarine Monohydroxylated Glucuronide (M7); P-Hydroxyphenobarbital; Phenobarbital O-Glucuronide; Ornithine; oxalate(2-); phenylacetate; Lead; p-Cresol; L-phenylalanine; Protoheme; p-hydroxyphenylpropionic acid; 3-(3-Hydroxyphenyl)Propionate Glucuronide; Phenacetin Glucuronide; hydrogenphosphate; Pimelate; (R)-Pantothenate; Propionate; Diphosphate; Phenylpropanoate; L-proline; Probenecid; Probenecid Acyl Beta-D-Glucuronide; Prontosil; Prontosil Glucuronide; Propranolol; Propranolol Glucuronide; Paroxetine Mi; Paroxetine Mii; Paroxetine Mii Glucuronide; Paroxetine Mi Glucuronide; Putrescine; pitavastatin; pitavastatin-glucuronide; pravastatin; pravastatin glucuronide; Pyridoxamine; Pyridoxal; Pyridoxine; R406; Lactam N-Glucuronide Of R406; R529; Glucuronide R529.
Boundary reactions, extracellular space, both ways: R788 (Fostamatinib); Regorafenib; regorafenib-N-ß-glucuronide; Repaglinide; Repaglinide Acyl-Beta-D-Glucuronide; D-ribose; Riboflavin; L-Rhamnose; SKF 104557 (N-Despropyl Ropinirole); SKF 104557 Carbamyl Glucuronide; SKF 96990; SKF 96990 Glucuronide; Hydroxy Ropinirole; SKF 89124 Glucuronide; rosuvastatin; rosuvastatin-glucuronide; Salicin; Sb-611855 (Intermediate Of M3); Sb_Y (Intermediate Of M4); D-glucitol; SCH 488128; SCH 57871; SCH 57871 Glucuronide; selenate; selenite; D-serine; L-serine; Nw 1689 (N-Dealkylated Safinamide); Nw 1689 Acyl Glucuronide; Sulfathiazole; Sulfathiazole Glucuronide; Siroheme; simvastatin-acyl-glucuronide; 2-Sulfamoylacetylphenol; 2-Sulfamoylacetylphenol Glucuronide; simvastatin dihydroxy acid form; SN-38; SN38 glucuronide; sulfate; Spermidine; Sulfinpyrazone; Sulfinpyrazone Glucuronide; Sulfinpyrazone Sulfone; Sulfinpyrazone Sulfone Glucuronide; Sitagliptin; Sitagliptin M3 (Ether Glucuronide Conjugate Of A Hydroxylated Derivative); Sitagliptin M4 (N-Carbomyl Glucuronide Conjugate); Stachyose; Succinate; Sucrose; sulfoacetate; D-Tagaturonate; N-(2-Methyl-3-Chlorophenyl)-Anthranilic Acid; Taurine; taurocholate; taurochenodeoxycholate; Taurodeoxycholic acid; Troglitazone; Troglitazone Glucuronide; 5,6,7,8-Tetrahydrofolate; Thiamin; L-threonine; thiomethyl-sulphoxide-conjugate-acetaminophen; Thymidine; Tolfenamic Acid; Tolfenamic Acid 1A; Tolfenamic Acid 1B; Tolfenamic Acid 1X; Tolfenamic Acid 2; Tolfenamic Acid 2A; Tolfenamic Acid 3; Tolfenamic Acid 4; N-(2-Hydroxymethyl-3-Chlorophenyl)-Anthranilic Acid; N-(2-Hydroxymethyl-3-Chloro-4-Hydroxyphenyl)-Anthranilic Acid; N-(2-Formyl-3-Chlorophenyl) Anthranilic Acid; N-(2-Methyl-3- Chloro-4-Hydroxyphenyl)-Anthranilic Acid; Tolfenamic Acid M4A; N-(2-Methyl-3-Chloro-5-Hydroxyphenyl)-Anthranilic Acid; Tolfenamic Acid M5A; Tolfenamic Acid M5B; N-(2-Carboxy-3-Chlorophenyl)-Anthranilic Acid; N-(2-Methyl-3-Chloro-4-Metoxyphenyl)-Anthranilic Acid; Telmisartan; Telmisartan Glucuronide; trimethylamine; thiomethyl-conjugate-acetaminophen; Trimethylamine N-oxide; Tolcapone; Tolcapone N-Acetyl Amino Metabolite; Tolcapone N-Acetyl Amino Glucuronide; Tolcapone Amine Derivative; Tolcapone Amine Glucuronide; Tolcapone 3-Beta-D-Glucuronide; Tempol 1-O-Glucuronide And 4-O-Glucoside; Tempol 4-O-Glucoside; Tempol 4-O-Glucuronide; Tempol Hydroxylamine; Trehalose; L-tryptophan; thiomethyl-sulphoxide-acetaminophen-glucuronide; thiosulfate(2-); tetradecanoate (n-C14:0); L-tyrosine; uracil; Uridine; L-valine; Xanthine; aldehydo-D-xylose; Zinc.